One subsystem of Clostridium ljungdahlii DSM 13528 (matthiaskoenig/cy3sbml), a genome-scale metabolic model of Clostridium ljungdahlii DSM 13528: 16 reactions and 11 genes.

- H2O + Two linked disacharide pentapeptide and tripeptide murein units (uncrosslinked, middle of chain) → D-Alanine + Two linked disacharide tetrapeptide and tripeptide murein units (uncrosslinked, middle of chain) in the extracellular space. Murein D,D-carboxypeptidase (murein5p3p) (periplasm) (EC 3.4.16.4), encoded by CLJU_RS05525 or CLJU_RS07045.
- D-Glucosamine 1-phosphate ⇌ D-Glucosamine 6-phosphate in the cytosol. Phosphoglucosamine mutase (EC 5.4.2.10), encoded by CLJU_RS19915.
- Two linked disacharide pentapeptide murein units (uncrosslinked, middle of chain) → D-Alanine + Two disacharide linked murein units, pentapeptide crosslinked tetrapeptide (A2pm->D-ala) (middle of chain) in the extracellular space. Murein crosslinking transpeptidase 1A:(A2pm->D-ala) (periplasm), encoded by CLJU_RS03570 or CLJU_RS16730.
- H2O + Two disacharide linked murein units, pentapeptide crosslinked tetrapeptide (A2pm->D-ala) (middle of chain) → D-Alanine + Two disacharide linked murein units, tetrapeptide corsslinked tetrapeptide (A2pm->D-ala) (middle of chain) in the extracellular space. Murein D,D-carboxypeptidase (murein5px4p) (periplasm) (EC 3.4.16.4), encoded by CLJU_RS05525 or CLJU_RS07045.
- Two linked disacharide pentapeptide murein units (uncrosslinked, middle of chain) → D-Alanyl-D-alanine + Two disacharide linked murein units, pentapeptide corsslinked tripeptide (A2pm->A2pm) (middle of chain) in the extracellular space. Murein crosslinking transpeptidase 1B:(A2pm->A2pm) (periplasm), encoded by CLJU_RS16730.
- Three linked disacharide pentapeptide murein units (uncrosslinked, middle of chain) → 2 D-Alanine + Three disacharide linked murein units (pentapeptide crosslinked tetrapeptide (A2pm->D-ala) tetrapeptide corsslinked tetrapeptide (A2pm->D-ala)) (middle of chain) in the extracellular space. Murein crosslinking transpeptidase 1A:(A2pm->D-ala) (periplasm), encoded by CLJU_RS03570 or CLJU_RS16730.
- H2O + Three disacharide linked murein units (pentapeptide crosslinked tetrapeptide (A2pm->D-ala) tetrapeptide corsslinked tetrapeptide (A2pm->D-ala)) (middle of chain) → D-Alanine + Three disacharide linked murein units (tetrapeptide crosslinked tetrapeptide (A2pm->D-ala) & tetrapeptide corsslinked tetrapeptide (A2pm->D-ala)) (middle of chain) in the extracellular space. Murein D,D-carboxypeptidase (murein5px4px4p) (periplasm) (EC 3.4.16.4), encoded by CLJU_RS05525 or CLJU_RS07045.
- H2O + Two linked disacharide pentapeptide murein units (uncrosslinked, middle of chain) → D-Alanine + Two linked disacharide pentapeptide and tetrapeptide murein units (uncrosslinked, middle of chain) in the extracellular space. Murein D,D-carboxypeptidase (murein5p5p) (periplasm) (EC 3.4.16.4), encoded by CLJU_RS05525 or CLJU_RS07045.
- H2O + Two linked disacharide pentapeptide and tetrapeptide murein units (uncrosslinked, middle of chain) → D-Alanine + Two linked disacharide tetrapeptide murein units (uncrosslinked, middle of chain) in the extracellular space. Murein D,D-carboxypeptidase (murein5p4p) (periplasm) (EC 3.4.16.4), encoded by CLJU_RS05525 or CLJU_RS07045.
- Two linked disacharide pentapeptide murein units (uncrosslinked, middle of chain) + Undecaprenyl-diphospho-N-acetylmuramoyl-(N-acetylglucosamine)-L-ala-D-glu-meso-2,6-diaminopimeloyl-D-ala-D-ala → H+ + Three linked disacharide pentapeptide murein units (uncrosslinked, middle of chain) + Undecaprenyl diphosphate in the extracellular space. Murein polymerizing transglycosylase 2 (three linked units), encoded by CLJU_RS16730.
- H2O + Undecaprenyl diphosphate → H+ + Phosphate + Undecaprenyl phosphate in the extracellular space. Undecaprenyl-diphosphatase (periplasm), encoded by CLJU_RS07805 or CLJU_RS03055.
- Undecaprenyl phosphate [extracellular space] → Undecaprenyl phosphate [cytosol]. Undecaprenyl phosphate transport (external to cytoplasm), no gene assigned.
- Undecaprenyl phosphate + UDP-N-acetylmuramoyl-L-alanyl-D-glutamyl-meso-2,6-diaminopimeloyl-D-alanyl-D-alanine → Undecaprenyl-diphospho-N-acetylmuramoyl-L-alanyl-D-glutamyl-meso-2,6-diaminopimeloyl-D-alanyl-D-alanine + UMP in the cytosol. Phospho-N-acetylmuramoyl-pentapeptide-transferase (meso-2,6-diaminopimelate) (EC 2.7.8.13), encoded by CLJU_RS05200.
- UDP-N-acetyl-D-glucosamine + Undecaprenyl-diphospho-N-acetylmuramoyl-L-alanyl-D-glutamyl-meso-2,6-diaminopimeloyl-D-alanyl-D-alanine → H+ + Undecaprenyl-diphospho-N-acetylmuramoyl-(N-acetylglucosamine)-L-ala-D-glu-meso-2,6-diaminopimeloyl-D-ala-D-ala + UDP in the cytosol. UDP-N-acetylglucosamine-N-acetylmuramyl-(pentapeptide)pyrophosphoryl-undecaprenol N-acetylglucosamine transferase (EC 2.4.1.227), encoded by CLJU_RS01055 or CLJU_RS04600.
- Undecaprenyl-diphospho-N-acetylmuramoyl-(N-acetylglucosamine)-L-ala-D-glu-meso-2,6-diaminopimeloyl-D-ala-D-ala [cytosol] ⇌ Undecaprenyl-diphospho-N-acetylmuramoyl-(N-acetylglucosamine)-L-ala-D-glu-meso-2,6-diaminopimeloyl-D-ala-D-ala [extracellular space]. PBP substrate translocator, encoded by CLJU_RS05215.
- 2 Undecaprenyl-diphospho-N-acetylmuramoyl-(N-acetylglucosamine)-L-ala-D-glu-meso-2,6-diaminopimeloyl-D-ala-D-ala → 2 H+ + Two linked disacharide pentapeptide murein units (uncrosslinked, middle of chain) + 2 Undecaprenyl diphosphate in the extracellular space. Murein polymerizing transglycosylase, encoded by CLJU_RS16730.

Genes: CLJU_RS03570, CLJU_RS16730, CLJU_RS05525, CLJU_RS07045, CLJU_RS05200, CLJU_RS19915, CLJU_RS05215, CLJU_RS01055, CLJU_RS04600, CLJU_RS07805, CLJU_RS03055

Subsystem: Cell Envelope Biosynthesis